AGORA2 Escherichia coli 536, a genome-scale metabolic model of Escherichia coli 536: subsystems with one or two reactions

1. (3S)-3-Hydroxyacyl-CoA:NAD+ oxidoreductase
   (Hydroxymethylphenyl)succinyl-CoA + NAD+ <-> Benzoylsuccinyl-CoA + H+ + NADH  (cytosol)
   Genes: ECP_RS12125 or ECP_RS20640
2. 4-Carboxymethyl-4-methylbut-2-en-1,4-olide methylmutase
   4-Methylmuconolactone <-> 3-Methylmuconolactone  (cytosol)
   Genes: WP_001298348.1
Subsystem: Toluene degradation

1. 3-Hydroxypropionyl-CoA hydro-lyase
   3-hydroxypropanoyl-CoA(4-) <-> H2O + acryloyl-CoA(4-)  (cytosol)
   Genes: (ECP_RS20640 or ECP_RS12125) or (WP_001069461.1 or ECP_RS09205)
Subsystem: Carbon fixation pathways in prokaryotes

1. Acyl-CoA:1-O-alk-1-enyl-glycero-3-phosphocholine 2-O-acyltransferase
   Acyl coenzyme A + 1-Alkenylglycerophosphocholine <-> Choline plasmalogen + CoA + H+  (cytosol)
   Genes: WP_001213845.1
Subsystem: Ether lipid metabolism

1. biuret amidohydrolase
   Biuret + H2O <-> Allophanate + Ammonium  (cytosol)
   Genes: WP_000114984.1 or ECP_RS17210
2. Biuret amidohydrolase
   Biuret + H2O + H+ <-> CO2 + Ammonium + Urea  (cytosol)
   Genes: WP_000114984.1 or ECP_RS17210
Subsystem: Atrazine degradation

1. Benzamide diffusion extracellular to periplasm
   Benzamide [extracellular space] <-> Benzamide [periplasm]
Subsystem: Transport, extracellular

1. (3S)-citryl-CoA oxaloacetate-lyase (acetyl-CoA-forming)
   (3S)-Citryl-CoA <-> Acetyl-CoA + H+ + Oxaloacetate  (cytosol)
   Genes: ECP_RS05530 or WP_000478685.1
Subsystem: C5-branched dibasic acid metabolism

1. isochorismatase, EC 3.3.2.1
   H2O + Isochorismate -> 2,3-Dihydro-2,3-dihydroxybenzoate + Pyruvate  (cytosol)
   Genes: ECP_RS03125 or (ECP_RS20530 or WP_001007238.1)
2. 2,3-dihydro-2,3-dihydroxybenzoate dehydrogenase, EC 1.3.1.28
   2,3-Dihydro-2,3-dihydroxybenzoate + NAD+ <-> 2,3-Dihydroxybenzoate + H+ + NADH  (cytosol)
   Genes: ECP_RS03130
Subsystem: Biosynthesis of siderophore group nonribosomal peptides

1. 2,3-Dimethylmalate pyruvate-lyase
   2,3-Dimethylmalate <-> Propionate + Pyruvate  (cytosol)
   Genes: WP_000639996.1
Subsystem: Nicotine degradation

1. (Gibberellin-9),2-oxoglutarate:oxygen oxidoreductase (3beta-hydroxylating)
   2-Oxoglutarate + Gibberellin A9 + O2 <-> CO2 + Gibberellin A4 + Succinate  (cytosol)
   Genes: WP_000004068.1
2. (Gibberellin-20),2-oxoglutarate:oxygen oxidoreductase (3beta-hydroxylating)
   2-Oxoglutarate + Gibberellin 20 + O2 -> CO2 + Gibberellin 1 + Succinate  (cytosol)
   Genes: WP_000004068.1
Subsystem: Diterpenoid biosynthesis

1. B-galactosidase (Lactulose)
   H2O + Lactulose -> D-Fructose + D-Galactose  (cytosol)
   Genes: 362663.9.3207_12.peg or 362663.9.409_12.peg
Subsystem: Heparan sulfate degradation

1. glutamyl-tRNA reductase, EC 1.2.1.70
   L-Glutamyl-tRNA(Glu) + H+ + NADPH -> L-Glutamate 1-semialdehyde + NADP+ + tRNA (Glu)  (cytosol)
   Genes: ECP_RS06385 or WP_011579120.1
2. Glutamyl-tRNA synthetase, EC 6.1.1.17
   ATP + L-glutamate + tRNA (Glu) -> AMP + L-Glutamyl-tRNA(Glu) + Diphosphate  (cytosol)
   Genes: ECP_RS12360
Subsystem: tRNA Charging

1. Beta-Galactosidase, EC 3.2.1.23
   gibberellin A1(1-) + H2O -> GA2 + D-Galactose  (cytosol)
   Genes: ECP_RS02085 or WP_000177876.1
Subsystem: Glycosphingolipid metabolism

1. Glutathione Peroxidase, EC 1.11.1.9
   5(S)-HPETE(1-) + 2 Reduced glutathione -> 5(S)-HETE + Oxidized glutathione + H2O  (cytosol)
   Genes: WP_001154199.1 or ECP_RS08455
Subsystem: Arachidonic acid metabolism

1. Propanoyl Coenzyme A C-Acyltransferase cytosolic
   3a,7a-Dihydroxy-5b-24-oxocholestanoyl-CoA + CoA -> chenodeoxycholoyl coenzyme a + Propanoyl-CoA  (cytosol)
   Genes: WP_001298545.1 or ECP_RS02075
2. Alcohol Dehydrogenase Bile Acid Biosynthesis
   NAD+ + 5beta-cholestane-3alpha,7alpha,26-triol <-> H+ + NADH + 3alpha,7alpha-dihydroxy-5beta-cholestan-26-al  (cytosol)
   Genes: ECP_RS03495 or WP_000737379.1 or WP_001288714.1 or ECP_RS23005 or ECP_RS20815 or WP_001058802.1 or WP_001298045.1 or WP_000645215.1 or WP_000234744.1 or ECP_RS06540 or ECP_RS18805 or ECP_RS07535 or ECP_RS02005
Subsystem: Bile acid synthesis

1. [Protein]-L-serine epimerase
   Protein serine <-> [Protein]-D-serine  (cytosol)
   Genes: ECP_RS21305 or WP_001312258.1
2. ATP:protein-L-histidine N(pi)-phosphotransferase
   ATP + Protein histidine -> ADP + H+ + Protein N-pros-phosphohistidine  (cytosol)
   Genes: ECP_RS16355 or WP_000095707.1 or ECP_RS11900
Subsystem: Histone phosphorylation

1. cis-2-Methyl-5-isopropylhexa-2,5-dienal dehydrogenase
   cis-2-Methyl-5-isopropylhexa-2,5-dienal + H2O + NAD+ <-> cis-2-Methyl-5-isopropylhexa-2,5-dienoic acid + 2 H+ + NADH  (cytosol)
   Genes: WP_001289157.1 or WP_000799959.1 or ECP_RS17980
2. trans-2-Methyl-5-isopropylhexa-2,5-dienal dehydrogenase
   H2O + NAD+ + trans-2-Methyl-5-isopropylhexa-2,5-dienal <-> 2 H+ + NADH + trans-2-Methyl-5-isopropylhexa-2,5-dienoic acid  (cytosol)
   Genes: ECP_RS17980 or WP_001289157.1 or WP_000799959.1
Subsystem: Limonene and pinene degradation

1. Spore photoproduct lyase (EC 4.1.99.-)
   2-Methylnaphthalene + Fumarate -> Naphthyl-2-methyl-succinic acid  (cytosol)
   Genes: WP_001076997.1
2. Acetyl-CoA:acetoacetyl-CoA transferase, alpha subunit (EC 2.8.3.8), EC 2.8.3.-
   Naphthyl-2-methyl-succinic acid + Succinyl-CoA <-> Naphthyl-2-methyl-succinyl-CoA + Succinate  (cytosol)
   Genes: (ECP_RS11535 or ECP_RS08365) and ECP_RS08365
Subsystem: Naphthalene degradation

1. Ornithine racemase
   Ornithine <-> D-ornithinium(1+)  (cytosol)
   Genes: ECP_RS20640 or ECP_RS12125
Subsystem: D-Arginine and D-ornithine metabolism

1. (Z)-phenylacetaldehyde-oxime hydro-lyase
   (Z)-Phenylacetaldehyde oxime <-> Benzyl cyanide + H2O  (cytosol)
   Genes: WP_000197875.1 or ECP_RS21780 or ECP_RS06260
Subsystem: Cyanoamino acid metabolism

1. (R)-Pantetheine Amidohydrolase, EC 3.5.1.92
   H2O + pantetheine -> cysteaminium + (R)-Pantothenate  (cytosol)
   Genes: ECP_RS08625 or WP_000368498.1
2. ATP:Pantothenate 4-Phosphotransferase, EC 2.7.1.33
   N-[(R)-pantothenoyl]-L-cysteinate + ATP <-> N-((R)-4-Phosphopantothenoyl)-L-cysteine + ADP + H+  (cytosol)
   Genes: ECP_RS21340
Subsystem: CoA catabolism

1. Inorganic Diphosphatase, EC 3.6.1.1
   H2O + Diphosphate -> H+ + 2 phosphate  (cytosol)
   Genes: (WP_000055072.1 or ECP_RS22795) or WP_000917115.1
Subsystem: Oxidative phosphorylation

1. RE1944, EC 2.3.1.65
   ATP + Lipoate <-> lipoyl-AMP(1-) + Diphosphate  (cytosol)
   Genes: ECP_RS23960 or ECP_RS23965
Subsystem: Lipoate metabolism

1. (R)-reticuline:NADP+ oxidoreductase
   1,2-Dehydroreticulinium + NADPH <-> NADP+ + (R)-Reticuline  (cytosol)
   Genes: ECP_RS18365
2. S-Adenosyl-L-methionine:unsaturated-phospholipid methyltransferase
   S-Adenosyl-L-methionine + Phospholipid olefinic fatty acid <-> S-Adenosyl-L-homocysteine + H+ + Phospholipid methylene fatty acid  (cytosol)
   Genes: ECP_RS20585
Subsystem: Isoquinoline alkaloid biosynthesis

1. Sedoheptulose 1,7-bisphosphate 1-phosphohydrolase
   H2O + Sedoheptulose 1,7-bisphosphate -> phosphate + Sedoheptulose 7-phosphate  (cytosol)
   Genes: ECP_RS10520
Subsystem: Carbon fixation in photosynthetic organisms

1. Se-Adenosylselenohomocysteine Hydrolase, EC 3.3.1.1
   H2O + Se-Adenosylselenohomocysteine -> Adenosine + Selenohomocysteine  (cytosol)
   Genes: WP_001007238.1 or ECP_RS20530
2. Selenophosphate Synthase, EC 2.7.9.3
   ATP + H2O + Selenide -> AMP + phosphate + Selenophosphate  (cytosol)
   Genes: ECP_RS08735 or WP_000371924.1
Subsystem: Selenoamino acid metabolism